Pathway: Microbial metabolism in diverse environments - Campylobacter jejuni subsp. jejuni 00-2425
KEGG pathway cjei01120
Organism: Campylobacter jejuni subsp. jejuni 00-2425 (Prokaryotes > Bacteria > Campylobacterota > Campylobacter)
Projected from a reference pathway through KEGG orthologs, so not all of it need apply to this organism.
Class: Pathway map

Pentose phosphate pathway, non-oxidative phase, fructose-6P => ribose-5P (module M00007, complete in this genome):
(1) D-Fructose 6-phosphate + D-Glyceraldehyde 3-phosphate <=> D-Erythrose 4-phosphate + D-Xylulose 5-phosphate (R01067, EC 2.2.1.1). Catalysed by transketolase: N135_01731.
(2) D-Erythrose 4-phosphate + D-Fructose 6-phosphate <=> Sedoheptulose 7-phosphate + D-Glyceraldehyde 3-phosphate. Sedoheptulose 7-phosphate + D-Glyceraldehyde 3-phosphate <=> D-Erythrose 4-phosphate + D-Fructose 6-phosphate (R08575, EC 2.2.1.2). Catalysed by transaldolase: N135_00271.
(3) Sedoheptulose 7-phosphate + D-Glyceraldehyde 3-phosphate <=> D-Ribose 5-phosphate + D-Xylulose 5-phosphate (R01641, EC 2.2.1.1). Catalysed by transketolase: N135_01731.
(4) D-Xylulose 5-phosphate <=> D-Ribulose 5-phosphate. D-Ribulose 5-phosphate <=> D-Xylulose 5-phosphate (R01529, EC 5.1.3.1). Catalysed by ribulose-phosphate 3-epimerase: N135_00499.
(5) D-Ribulose 5-phosphate <=> D-Ribose 5-phosphate. D-Ribose 5-phosphate <=> D-Ribulose 5-phosphate (R01056, EC 5.3.1.6). Catalysed by ribose 5-phosphate isomerase B: N135_00962.

Dissimilatory nitrate reduction, nitrate => ammonia (module M00530, complete in this genome):
(1) Nitrate => Nitrite. Nitrite + Acceptor + H2O <=> Nitrate + Reduced acceptor (R00798, EC 1.7.99.-). Catalysed by nitrate reductase (cytochrome): N135_00825; nitrate reductase (cytochrome), electron transfer subunit: N135_00828. Alternatively: 2 Ferrocytochrome + Nitrate <=> 2 Ferricytochrome + Nitrite + H2O (R03071, EC 1.9.6.1). Catalysed by nitrate reductase (cytochrome): N135_00825.
(2) Nitrite <=> Ammonia. Ammonia + 2 H2O + 6 Ferricytochrome c <=> Nitrite + 6 Ferrocytochrome c + 6 H+ (R05712, EC 1.7.2.2). Catalysed by nitrite reductase (cytochrome c-552): N135_01446; cytochrome c nitrite reductase small subunit: N135_01447.

Phosphate acetyltransferase-acetate kinase pathway, acetyl-CoA => acetate (module M00579, complete in this genome):
(1) Acetyl-CoA <=> Acetyl phosphate. Acetyl-CoA + Orthophosphate <=> CoA + Acetyl phosphate (R00230, EC 2.3.1.8). Catalysed by phosphate acetyltransferase: N135_00735.
(2) Acetyl phosphate <=> Acetate. ATP + Acetate <=> ADP + Acetyl phosphate (R00315, EC 2.7.2.1). Catalysed by acetate kinase: N135_00736.

Reductive citrate cycle (Arnon-Buchanan cycle) (module M00173, partly present):
(1) Acetyl-CoA <=> Pyruvate. 2 Reduced ferredoxin + Acetyl-CoA + CO2 + 2 H+ <=> 2 Oxidized ferredoxin + Pyruvate + CoA (R01196, EC 1.2.7.1, 1.2.7.11). Catalysed by 2-oxoglutarate/2-oxoacid ferredoxin oxidoreductase subunit alpha: N135_00585; 2-oxoglutarate/2-oxoacid ferredoxin oxidoreductase subunit beta: N135_00586; pyruvate-ferredoxin/flavodoxin oxidoreductase: N135_01566. Alternatively: Pyruvate + CoA + Oxidized flavodoxin <=> Acetyl-CoA + CO2 + Reduced flavodoxin (R10866, EC 1.2.8.1). Catalysed by pyruvate-ferredoxin/flavodoxin oxidoreductase: N135_01566.
(2) Pyruvate <=> Phosphoenolpyruvate. Reaction R00199 or R00206. No gene is listed for this step.
(3) Phosphoenolpyruvate <=> Oxaloacetate. Reaction R00345. No gene is listed for this step.
* Alternative to steps 2-3: Pyruvate <=> Oxaloacetate. ATP + Pyruvate + HCO3- <=> ADP + Orthophosphate + Oxaloacetate (R00344, EC 6.4.1.1). Catalysed by pyruvate carboxylase subunit A: N135_01073; pyruvate carboxylase subunit B: N135_00970.
(4) Oxaloacetate <=> (S)-Malate. (S)-Malate + NAD+ <=> Oxaloacetate + NADH + H+ (R00342, EC 1.1.1.37). Catalysed by malate dehydrogenase: N135_00581.
(5) (S)-Malate <=> Fumarate. (S)-Malate <=> Fumarate + H2O (R01082, EC 4.2.1.2). Catalysed by fumarate hydratase, class II: fumC (N135_01452).
(6) Fumarate <=> Succinate. Quinone + Succinate <=> Hydroquinone + Fumarate (R02164, EC 1.3.5.1). Catalysed by succinate dehydrogenase flavoprotein subunit: N135_00453; succinate dehydrogenase iron-sulfur subunit: N135_00486; succinate dehydrogenase cytochrome b subunit: N135_00487; succinate dehydrogenase iron-sulfur subunit: frdB (N135_00454); succinate dehydrogenase subunit C: N135_00452.
(7) Succinate <=> Succinyl-CoA. ATP + Succinate + CoA <=> ADP + Orthophosphate + Succinyl-CoA (R00405, EC 6.2.1.5). Catalysed by succinyl-CoA synthetase alpha subunit: N135_00583; succinyl-CoA synthetase beta subunit: sucC (N135_00582).
(8) Succinyl-CoA <=> 2-Oxoglutarate. 2 Reduced ferredoxin + Succinyl-CoA + CO2 + 2 H+ <=> 2 Oxidized ferredoxin + 2-Oxoglutarate + CoA (R01197, EC 1.2.7.11, 1.2.7.3). Catalysed by 2-oxoglutarate/2-oxoacid ferredoxin oxidoreductase subunit alpha: N135_00585; 2-oxoglutarate/2-oxoacid ferredoxin oxidoreductase subunit beta: N135_00586; 2-oxoglutarate ferredoxin oxidoreductase subunit delta: oorD (N135_00584); 2-oxoglutarate ferredoxin oxidoreductase subunit gamma: oorC (N135_00587).
(9) 2-Oxoglutarate <=> Isocitrate. Isocitrate + NADP+ <=> 2-Oxoglutarate + CO2 + NADPH + H+ (R00267, EC 1.1.1.42). Catalysed by isocitrate dehydrogenase: N135_00580.
(10) Isocitrate <=> cis-Aconitate. Isocitrate <=> cis-Aconitate + H2O (R01900, EC 4.2.1.3). Catalysed by aconitate hydratase 2 / 2-methylisocitrate dehydratase: N135_00878.
(11) cis-Aconitate <=> Citrate. Citrate <=> cis-Aconitate + H2O (R01325, EC 4.2.1.3). Catalysed by aconitate hydratase 2 / 2-methylisocitrate dehydratase: N135_00878.
(12) Citrate <=> (3S)-Citryl-CoA. Reaction R01322. No gene is listed for this step.
(13) (3S)-Citryl-CoA <=> Oxaloacetate + Acetyl-CoA. Reaction R00354. No gene is listed for this step.

Reductive pentose phosphate cycle (Calvin cycle) (module M00165, partly present):
(1) CO2 + D-Ribulose 1,5-bisphosphate <=> 3-Phospho-D-glycerate. Reaction R00024. No gene is listed for this step.
(2) 3-Phospho-D-glycerate <=> 3-Phospho-D-glyceroyl phosphate. ATP + 3-Phospho-D-glycerate <=> ADP + 3-Phospho-D-glyceroyl phosphate (R01512, EC 2.7.2.3). Catalysed by phosphoglycerate kinase: pgk (N135_01491).
(3) 3-Phospho-D-glyceroyl phosphate <=> D-Glyceraldehyde 3-phosphate. D-Glyceraldehyde 3-phosphate + Orthophosphate + NAD+ <=> 3-Phospho-D-glyceroyl phosphate + NADH + H+ (R01061, EC 1.2.1.12). Catalysed by glyceraldehyde 3-phosphate dehydrogenase (phosphorylating): N135_01492.
(4) D-Glyceraldehyde 3-phosphate <=> Glycerone phosphate (R01015, EC 5.3.1.1). Catalysed by triosephosphate isomerase (TIM): N135_01490.
(5) D-Glyceraldehyde 3-phosphate + Glycerone phosphate <=> D-Fructose 1,6-bisphosphate. D-Fructose 1,6-bisphosphate <=> Glycerone phosphate + D-Glyceraldehyde 3-phosphate (R01068, EC 4.1.2.13). Catalysed by fructose-bisphosphate aldolase, class II: N135_00648.
(6) D-Fructose 1,6-bisphosphate <=> D-Fructose 6-phosphate. D-Fructose 1,6-bisphosphate + H2O <=> D-Fructose 6-phosphate + Orthophosphate (R00762, EC 3.1.3.11). Catalysed by fructose-1,6-bisphosphatase I: N135_00883.
(7) D-Fructose 6-phosphate + D-Glyceraldehyde 3-phosphate <=> D-Erythrose 4-phosphate + D-Xylulose 5-phosphate. Reaction R01067 (N135_01731), as in step 1 of module M00007.
(8) D-Erythrose 4-phosphate + Glycerone phosphate <=> Sedoheptulose 1,7-bisphosphate. Sedoheptulose 1,7-bisphosphate <=> Glycerone phosphate + D-Erythrose 4-phosphate (R01829, EC 4.1.2.13). Catalysed by fructose-bisphosphate aldolase, class II: N135_00648.
(9) From the product of step 7: D-Erythrose 4-phosphate + D-Fructose 6-phosphate <=> Sedoheptulose 7-phosphate + D-Glyceraldehyde 3-phosphate. Reaction R08575 (N135_00271), as in step 2 of module M00007.
(10) From the product of step 8: Sedoheptulose 1,7-bisphosphate <=> Sedoheptulose 7-phosphate. Reaction R01845. No gene is listed for this step.
(11) Sedoheptulose 7-phosphate + D-Glyceraldehyde 3-phosphate <=> D-Ribose 5-phosphate + D-Xylulose 5-phosphate. Reaction R01641 (N135_01731), as in step 3 of module M00007.
(12) D-Ribose 5-phosphate <=> D-Ribulose 5-phosphate. Reaction R01056 (N135_00962), as in step 5 of module M00007.
(13) From the product of step 11: D-Xylulose 5-phosphate <=> D-Ribulose 5-phosphate. Reaction R01529 (N135_00499), as in step 4 of module M00007.
(14) D-Ribulose 5-phosphate <=> D-Ribulose 1,5-bisphosphate. Reaction R01523. No gene is listed for this step.

Pentose phosphate pathway (Pentose phosphate cycle) (module M00004, partly present):
(1) beta-D-Glucose 6-phosphate <=> D-Glucono-1,5-lactone 6-phosphate. Reaction R02736 or R10907. No gene is listed for this step.
(2) D-Glucono-1,5-lactone 6-phosphate <=> 6-Phospho-D-gluconate. Reaction R02035. No gene is listed for this step.
(3) 6-Phospho-D-gluconate <=> D-Ribulose 5-phosphate. Reaction R01528 or R10221. No gene is listed for this step.
(4) D-Ribulose 5-phosphate <=> D-Xylulose 5-phosphate. Reaction R01529 (N135_00499), as in step 4 of module M00007.
(5) From the product of step 3: D-Ribulose 5-phosphate <=> D-Ribose 5-phosphate. Reaction R01056 (N135_00962), as in step 5 of module M00007.
(6) D-Ribose 5-phosphate + D-Xylulose 5-phosphate <=> Sedoheptulose 7-phosphate + D-Glyceraldehyde 3-phosphate. Reaction R01641 (N135_01731), as in step 3 of module M00007.
(7) Sedoheptulose 7-phosphate + D-Glyceraldehyde 3-phosphate <=> D-Erythrose 4-phosphate + D-Fructose 6-phosphate. Reaction R08575 (N135_00271), as in step 2 of module M00007.
(8) D-Erythrose 4-phosphate + D-Xylulose 5-phosphate <=> D-Fructose 6-phosphate + D-Glyceraldehyde 3-phosphate. Reaction R01067 (N135_01731), as in step 1 of module M00007.
(9) D-Fructose 6-phosphate <=> alpha-D-Glucose 6-phosphate. alpha-D-Glucose 6-phosphate <=> D-Fructose 6-phosphate (R13199, EC 5.3.1.9). Catalysed by glucose-6-phosphate isomerase: N135_01622.
(10) alpha-D-Glucose 6-phosphate <=> beta-D-Glucose 6-phosphate (R02739, EC 5.3.1.9). Catalysed by glucose-6-phosphate isomerase: N135_01622.

Further reactions:
* Acetyl-CoA <=> Malonyl-CoA. ATP + Acetyl-CoA + HCO3- <=> ADP + Orthophosphate + Malonyl-CoA (R00742, EC 6.4.1.2). Catalysed by acetyl-CoA carboxylase, biotin carboxylase subunit: N135_01378; acetyl-CoA carboxylase carboxyl transferase subunit alpha: N135_00491; acetyl-CoA carboxylase carboxyl transferase subunit beta: N135_00127; acetyl-CoA carboxylase biotin carboxyl carrier protein: N135_01379.
* 2-Hydroxymuconate <=> gamma-Oxalocrotonate (R03966, EC 5.3.2.6). Catalysed by 4-oxalocrotonate tautomerase: N135_00261, N135_01288.
* 2-Hydroxy-5-methyl-cis,cis-muconate <=> 2-Oxo-5-methyl-cis-muconate (R05389, EC 5.3.2.6). Catalysed by 4-oxalocrotonate tautomerase: N135_00261, N135_01288.
* Oxaloacetate + Acetyl-CoA <=> Citrate. Citrate + CoA <=> Acetyl-CoA + H2O + Oxaloacetate (R00351, EC 2.3.3.1). Catalysed by citrate synthase: N135_01771.
* Isocitrate <=> Oxalosuccinate. Isocitrate + NADP+ <=> Oxalosuccinate + NADPH + H+ (R01899, EC 1.1.1.42). Catalysed by isocitrate dehydrogenase: N135_00580.
* Oxalosuccinate <=> 2-Oxoglutarate. Oxalosuccinate <=> 2-Oxoglutarate + CO2 (R00268, EC 1.1.1.42). Catalysed by isocitrate dehydrogenase: N135_00580.
* 2-Oxoglutarate <=> L-Glutamate. L-Glutamate + NADP+ + H2O <=> 2-Oxoglutarate + Ammonia + NADPH + H+ (R00248, EC 1.4.1.13). Catalysed by glutamate synthase (NADPH) large chain: N135_00007; glutamate synthase (NADPH) small chain: N135_00009.
* L-Lysine <=> D-Lysine (R00460, EC 5.1.1.10). Catalysed by amino-acid racemase: N135_00085.
* Glycine <=> L-Serine. 5,10-Methylenetetrahydrofolate + Glycine + H2O <=> Tetrahydrofolate + L-Serine (R00945, EC 2.1.2.1). Catalysed by glycine hydroxymethyltransferase: glyA (N135_00446).
* 2-Phospho-D-glycerate <=> Phosphoenolpyruvate. 2-Phospho-D-glycerate <=> Phosphoenolpyruvate + H2O (R00658, EC 4.2.1.11). Catalysed by enolase 1/2/3: eno (N135_01761).
* Acetate <=> Acetyl-CoA. ATP + Acetate + CoA <=> AMP + Diphosphate + Acetyl-CoA (R00235, EC 6.2.1.1). Catalysed by acetyl-CoA synthetase: N135_01624.
* 10-Formyltetrahydrofolate <=> 5,10-Methenyltetrahydrofolate. 5,10-Methenyltetrahydrofolate + H2O <=> 10-Formyltetrahydrofolate + H+ (R01655, EC 3.5.4.9). Catalysed by methylenetetrahydrofolate dehydrogenase (NADP+) / methenyltetrahydrofolate cyclohydrolase: N135_00898.
* 5,10-Methenyltetrahydrofolate <=> 5,10-Methylenetetrahydrofolate. 5,10-Methylenetetrahydrofolate + NADP+ <=> 5,10-Methenyltetrahydrofolate + NADPH (R01220, EC 1.5.1.5). Catalysed by methylenetetrahydrofolate dehydrogenase (NADP+) / methenyltetrahydrofolate cyclohydrolase: N135_00898.
* 5,10-Methylenetetrahydrofolate <=> 5-Methyltetrahydrofolate. 5-Methyltetrahydrofolate + NAD+ <=> 5,10-Methylenetetrahydrofolate + NADH + H+ (R07168, EC 1.5.1.54). Catalysed by methylenetetrahydrofolate reductase (NADH): N135_01236.
* (2R)-3-Sulfolactate <=> 3-Sulfopyruvate. (2R)-3-Sulfolactate + NAD+ <=> 3-Sulfopyruvate + NADH + H+ (R07136, EC 1.1.1.37). Catalysed by malate dehydrogenase: N135_00581.
* L-Aspartate <=> 4-Phospho-L-aspartate. ATP + L-Aspartate <=> ADP + 4-Phospho-L-aspartate (R00480, EC 2.7.2.4). Catalysed by aspartate kinase: N135_00633.
* 4-Phospho-L-aspartate <=> L-Aspartate 4-semialdehyde. L-Aspartate 4-semialdehyde + Orthophosphate + NADP+ <=> 4-Phospho-L-aspartate + NADPH + H+ (R02291, EC 1.2.1.11). Catalysed by aspartate-semialdehyde dehydrogenase: N135_01059.
* D-Altronate <=> 2-Dehydro-3-deoxy-D-gluconate. D-Altronate <=> 2-Dehydro-3-deoxy-D-gluconate + H2O (R01540, EC 4.2.1.7). Catalysed by altronate dehydratase small subunit: N135_00534; altronate dehydratase large subunit: N135_00535.
* Oxaloacetate <=> Phosphoenolpyruvate. ATP + Oxaloacetate <=> ADP + Phosphoenolpyruvate + CO2 (R00341, EC 4.1.1.49). Catalysed by phosphoenolpyruvate carboxykinase (ATP): N135_00969.
* (S)-Malate <=> Pyruvate + CO2. (S)-Malate + NADP+ <=> Pyruvate + CO2 + NADPH + H+ (R00216, EC 1.1.1.40). Catalysed by malate dehydrogenase (oxaloacetate-decarboxylating)(NADP+): N135_01375.
* Sulfate <=> Adenylyl sulfate. ATP + Sulfate <=> Diphosphate + Adenylyl sulfate (R00529, EC 2.7.7.4). Catalysed by sulfate adenylyltransferase: N135_01691.
* Thiosulfate <=> Tetrathionate. 2 Thiosulfate + 2 Ferricytochrome c <=> Tetrathionate + 2 Ferrocytochrome c (R00029, EC 1.8.2.2). Catalysed by thiosulfate dehydrogenase: N135_00914.
* (Z)-But-2-ene-1,2,3-tricarboxylate <=> (2S,3R)-3-Hydroxybutane-1,2,3-tricarboxylate. (2S,3R)-3-Hydroxybutane-1,2,3-tricarboxylate <=> (Z)-But-2-ene-1,2,3-tricarboxylate + H2O (R04425, EC 4.2.1.99). Catalysed by aconitate hydratase 2 / 2-methylisocitrate dehydratase: N135_00878.
* (S)-Malate <=> Oxaloacetate. (S)-Malate + Quinone <=> Oxaloacetate + Hydroquinone (R00361, EC 1.1.5.4). Catalysed by malate dehydrogenase (quinone): N135_00437.
* Glycolaldehyde <=> Glycolate. Glycolaldehyde + NAD+ + H2O <=> Glycolate + NADH + H+ (R01333, EC 1.2.1.21). Catalysed by lactaldehyde dehydrogenase / glycolaldehyde dehydrogenase: N135_00541.
* Glycolate <=> Glyoxylate. Glycolate + Oxygen <=> Glyoxylate + Hydrogen peroxide (R00475, EC 1.1.3.15). Catalysed by glycolate dehydrogenase FAD-linked subunit: N135_01245; glycolate dehydrogenase iron-sulfur subunit: N135_01026.
* Glycolate <=> Glyoxylate. Glycolate + Acceptor <=> Glyoxylate + Reduced acceptor (R00476, EC 1.1.99.14). Catalysed by glycolate dehydrogenase FAD-linked subunit: N135_01245; glycolate dehydrogenase iron-sulfur subunit: N135_01026.
* Pyruvate <=> Phosphoenolpyruvate. ATP + Pyruvate <=> ADP + Phosphoenolpyruvate (R00200, EC 2.7.1.40). Catalysed by pyruvate kinase: N135_00436.
* L-Glutamate <=> L-Glutamine. 2 L-Glutamate + NADP+ <=> L-Glutamine + 2-Oxoglutarate + NADPH + H+ (R00114, EC 1.4.1.13). Catalysed by glutamate synthase (NADPH) large chain: N135_00007; glutamate synthase (NADPH) small chain: N135_00009.
* L-Glutamate <=> L-Glutamyl-tRNA(Glu). tRNA(Glu) + L-Glutamate + ATP <=> L-Glutamyl-tRNA(Glu) + Diphosphate + AMP (R05578, EC 6.1.1.17). Catalysed by glutamyl-tRNA synthetase: N135_00888, N135_01376.
* L-Glutamyl-tRNA(Glu) <=> (S)-4-Amino-5-oxopentanoate. L-Glutamyl-tRNA(Glu) + NADPH + H+ <=> (S)-4-Amino-5-oxopentanoate + tRNA(Glu) + NADP+ (R04109, EC 1.2.1.70). Catalysed by glutamyl-tRNA reductase: N135_00591.
* (S)-4-Amino-5-oxopentanoate <=> 5-Aminolevulinate. 5-Aminolevulinate <=> (S)-4-Amino-5-oxopentanoate (R02272, EC 5.4.3.8). Catalysed by glutamate-1-semialdehyde 2,1-aminomutase: N135_00896.
* 5-Aminolevulinate <=> Porphobilinogen. 2 5-Aminolevulinate <=> Porphobilinogen + 2 H2O (R00036, EC 4.2.1.24). Catalysed by porphobilinogen synthase: N135_01030.
* Porphobilinogen <=> Hydroxymethylbilane. 4 Porphobilinogen + H2O <=> Hydroxymethylbilane + 4 Ammonia (R00084, EC 2.5.1.61). Catalysed by hydroxymethylbilane synthase: hemC (N135_00594).
* Hydroxymethylbilane <=> Uroporphyrinogen III. Hydroxymethylbilane <=> Uroporphyrinogen III + H2O (R03165, EC 4.2.1.75). Catalysed by uroporphyrinogen-III synthase: N135_01117.
* 3-Phospho-D-glycerate <=> 3-Phosphonooxypyruvate. 3-Phospho-D-glycerate + NAD+ <=> 3-Phosphonooxypyruvate + NADH + H+ (R01513, EC 1.1.1.95). Catalysed by D-3-phosphoglycerate dehydrogenase / 2-oxoglutarate reductase: N135_00929.
* D-Ribose 5-phosphate <=> 5-Phospho-alpha-D-ribose 1-diphosphate. ATP + D-Ribose 5-phosphate <=> AMP + 5-Phospho-alpha-D-ribose 1-diphosphate (R01049, EC 2.7.6.1). Catalysed by ribose-phosphate pyrophosphokinase: N135_00955.
* L-Serine <=> O-Acetyl-L-serine. L-Serine + Acetyl-CoA <=> O-Acetyl-L-serine + CoA (R00586, EC 2.3.1.30). Catalysed by serine O-acetyltransferase: N135_00808.
* Hydrogen sulfide + O-Acetyl-L-serine <=> Acetate + L-Cysteine. O-Acetyl-L-serine + Hydrogen sulfide <=> L-Cysteine + Acetate (R00897, EC 2.5.1.47). Catalysed by cysteine synthase: N135_00949.
* L-Serine <=> 5,10-Methylenetetrahydromethanopterin. L-Serine + 5,6,7,8-Tetrahydromethanopterin <=> 5,10-Methylenetetrahydromethanopterin + Glycine + H2O (R09099, EC 2.1.2.1). Catalysed by glycine hydroxymethyltransferase: glyA.
* 2-Phospho-D-glycerate <=> 3-Phospho-D-glycerate (R01518, EC 5.4.2.12). Catalysed by 2,3-bisphosphoglycerate-independent phosphoglycerate mutase: N135_00482.
* alpha-D-Glucose 6-phosphate <=> beta-D-Fructose 6-phosphate (R02740, EC 5.3.1.9). Catalysed by glucose-6-phosphate isomerase: N135_01622.
* 4-Hydroxybenzoate <=> Phenol. 4-Hydroxybenzoate <=> Phenol + CO2 (R01238, EC 4.1.1.61). Catalysed by flavin prenyltransferase: N135_00813.
* Formate <=> CO2. Formate + NAD+ <=> H+ + CO2 + NADH (R00519, EC 1.17.1.9). Catalysed by formate dehydrogenase major subunit: N135_01602, N135_01603; formate dehydrogenase iron-sulfur subunit: N135_01601; formate dehydrogenase subunit gamma: N135_01600.
* D-Gluconic acid <=> 2-Keto-D-gluconic acid. D-Gluconic acid + FAD <=> 2-Keto-D-gluconic acid + FADH2 (R01741, EC 1.1.99.3). Catalysed by gluconate 2-dehydrogenase alpha chain: N135_00459; gluconate 2-dehydrogenase gamma chain: N135_00458.
* L-Aspartate 4-semialdehyde <=> (2S,4S)-4-Hydroxy-2,3,4,5-tetrahydrodipicolinate. L-Aspartate 4-semialdehyde + Pyruvate <=> (2S,4S)-4-Hydroxy-2,3,4,5-tetrahydrodipicolinate + H2O (R10147, EC 4.3.3.7). Catalysed by 4-hydroxy-tetrahydrodipicolinate synthase: N135_00851.
* 5-Hydroxyisourate <=> 5-Hydroxy-2-oxo-4-ureido-2,5-dihydro-1H-imidazole-5-carboxylate. 5-Hydroxyisourate + H2O <=> 5-Hydroxy-2-oxo-4-ureido-2,5-dihydro-1H-imidazole-5-carboxylate (R06601, EC 3.5.2.17). Catalysed by 5-hydroxyisourate hydrolase: N135_00763.
* Ammonia <=> L-Glutamine. ATP + L-Glutamate + Ammonia <=> ADP + Orthophosphate + L-Glutamine (R00253, EC 6.3.1.2). Catalysed by glutamine synthetase: N135_00747.
* 3'-Phosphoadenylyl sulfate <=> Adenylyl sulfate. 3'-Phosphoadenylyl sulfate + H2O <=> Adenylyl sulfate + Orthophosphate (R00508, EC 3.1.3.7). Catalysed by 3'(2'), 5'-bisphosphate nucleotidase: N135_01770.
* D-Glucose 1-phosphate <=> UDP-glucose. UTP + D-Glucose 1-phosphate <=> Diphosphate + UDP-glucose (R00289, EC 2.7.7.9). Catalysed by UTP--glucose-1-phosphate uridylyltransferase: N135_01623.
* UDP-glucose <=> UDP-glucuronate. UDP-glucose + H2O + 2 NAD+ <=> UDP-glucuronate + 2 NADH + 2 H+ (R00286, EC 1.1.1.22). Catalysed by UDPglucose 6-dehydrogenase: N135_01533.
* O-Phospho-L-serine <=> L-Serine. O-Phospho-L-serine + H2O <=> L-Serine + Orthophosphate (R00582, EC 3.1.3.3). Catalysed by phosphoserine phosphatase: N135_00272.
* Ethanol <=> Acetaldehyde. Ethanol + NADP+ <=> Acetaldehyde + NADPH + H+ (R00746, EC 1.1.1.2). Catalysed by alcohol dehydrogenase (NADP+): N135_01635.
* D-Fructose 1-phosphate <=> Glycerone phosphate. D-Fructose 1-phosphate <=> Glycerone phosphate + D-Glyceraldehyde (R02568, EC 4.1.2.13). Catalysed by fructose-bisphosphate aldolase, class II: N135_00648.
* D-Glucose 1-phosphate <=> alpha-D-Glucose 6-phosphate (R00959, EC 5.4.2.2). Catalysed by phosphomannomutase / phosphoglucomutase: N135_01496.
* L-Homoserine <=> O-Phospho-L-homoserine. ATP + L-Homoserine <=> ADP + O-Phospho-L-homoserine (R01771, EC 2.7.1.39). Catalysed by homoserine kinase: N135_00134.
* O-Phospho-L-homoserine <=> L-Threonine. O-Phospho-L-homoserine + H2O <=> L-Threonine + Orthophosphate (R01466, EC 4.2.3.1). Catalysed by threonine synthase: N135_00857.
* L-Homoserine <=> L-Aspartate 4-semialdehyde. L-Homoserine + NAD+ <=> L-Aspartate 4-semialdehyde + NADH + H+ (R01773, EC 1.1.1.3). Catalysed by homoserine dehydrogenase: N135_00248.
* L-Homoserine <=> L-Aspartate 4-semialdehyde. L-Homoserine + NADP+ <=> L-Aspartate 4-semialdehyde + NADPH + H+ (R01775, EC 1.1.1.3). Catalysed by homoserine dehydrogenase: N135_00248.
* L-Homoserine <=> O-Succinyl-L-homoserine. Succinyl-CoA + L-Homoserine <=> CoA + O-Succinyl-L-homoserine (R01777, EC 2.3.1.46). Catalysed by homoserine O-succinyltransferase/O-acetyltransferase: N135_01818.
* (S)-Lactaldehyde <=> (S)-Lactate. (S)-Lactaldehyde + NAD+ + H2O <=> (S)-Lactate + NADH + H+ (R01446, EC 1.2.1.22). Catalysed by lactaldehyde dehydrogenase / glycolaldehyde dehydrogenase: N135_00541.
* (S)-Lactate <=> Pyruvate. (S)-Lactate + NAD+ <=> Pyruvate + NADH + H+ (R00703, EC 1.1.1.27). Catalysed by L-lactate dehydrogenase: N135_01201.
* Trimethylamine N-oxide <=> Trimethylamine. Trimethylamine + 2 Ferricytochrome c + H2O <=> Trimethylamine N-oxide + 2 Ferrocytochrome c + 2 H+ (R02560, EC 1.7.2.3). Catalysed by trimethylamine-N-oxide reductase (cytochrome c): N135_00255.
* N-Succinyl-LL-2,6-diaminoheptanedioate <=> LL-2,6-Diaminoheptanedioate. N-Succinyl-LL-2,6-diaminoheptanedioate + H2O <=> Succinate + LL-2,6-Diaminoheptanedioate (R02734, EC 3.5.1.18). Catalysed by succinyl-diaminopimelate desuccinylase: N135_01084.
* LL-2,6-Diaminoheptanedioate <=> meso-2,6-Diaminoheptanedioate (R02735, EC 5.1.1.7). Catalysed by diaminopimelate epimerase: N135_01618.
* meso-2,6-Diaminoheptanedioate <=> L-Lysine. meso-2,6-Diaminoheptanedioate <=> L-Lysine + CO2 (R00451, EC 4.1.1.20). Catalysed by diaminopimelate decarboxylase: N135_00360.
* D-Allose 6-phosphate <=> D-Allulose 6-phosphate (R09030, EC 5.3.1.6). Catalysed by ribose 5-phosphate isomerase B: N135_00962.
* O-Phospho-L-serine <=> 3-Phosphonooxypyruvate. O-Phospho-L-serine + 2-Oxoglutarate <=> 3-Phosphonooxypyruvate + L-Glutamate (R04173, EC 2.6.1.52). Catalysed by phosphoserine aminotransferase: N135_00372.
* 2,3,4,5-Tetrahydrodipicolinate <=> (2S,4S)-4-Hydroxy-2,3,4,5-tetrahydrodipicolinate. 2,3,4,5-Tetrahydrodipicolinate + NAD+ + H2O <=> (2S,4S)-4-Hydroxy-2,3,4,5-tetrahydrodipicolinate + NADH + H+ (R04198, EC 1.17.1.8). Catalysed by 4-hydroxy-tetrahydrodipicolinate reductase: N135_00201.
* 2,3,4,5-Tetrahydrodipicolinate <=> (2S,4S)-4-Hydroxy-2,3,4,5-tetrahydrodipicolinate. 2,3,4,5-Tetrahydrodipicolinate + NADP+ + H2O <=> (2S,4S)-4-Hydroxy-2,3,4,5-tetrahydrodipicolinate + NADPH + H+ (R04199, EC 1.17.1.8). Catalysed by 4-hydroxy-tetrahydrodipicolinate reductase: N135_00201.
* 2,3,4,5-Tetrahydrodipicolinate <=> N-Succinyl-2-L-amino-6-oxoheptanedioate. Succinyl-CoA + 2,3,4,5-Tetrahydrodipicolinate + H2O <=> CoA + N-Succinyl-2-L-amino-6-oxoheptanedioate (R04365, EC 2.3.1.117). Catalysed by 2,3,4,5-tetrahydropyridine-2,6-dicarboxylate N-succinyltransferase: N135_01687.
* N-Succinyl-LL-2,6-diaminoheptanedioate <=> N-Succinyl-2-L-amino-6-oxoheptanedioate. N-Succinyl-LL-2,6-diaminoheptanedioate + 2-Oxoglutarate <=> N-Succinyl-2-L-amino-6-oxoheptanedioate + L-Glutamate (R04475, EC 2.6.1.17). Catalysed by acetylornithine/N-succinyldiaminopimelate aminotransferase: N135_00178.
* Phenylacetonitrile <=> Phenylacetic acid. Phenylacetonitrile + 2 H2O <=> Phenylacetic acid + Ammonia (R07855, EC 3.5.5.1). Catalysed by nitrilase: N135_01092.
* Benzonitrile <=> Benzoate. Benzonitrile + 2 H2O <=> Benzoate + Ammonia (R05591, EC 3.5.5.1). Catalysed by nitrilase: N135_01092.
* 2-Dehydro-3-deoxy-L-fuconate <=> (S)-Lactaldehyde. 2-Dehydro-3-deoxy-L-fuconate <=> Pyruvate + (S)-Lactaldehyde (R13181, EC 4.1.2.64). Catalysed by 2-dehydro-3-deoxy-L-fuconate aldolase: N135_00533.
* beta-L-Fucopyranose <=> L-Fucono-1,5-lactone. beta-L-Fucopyranose + NADP+ <=> L-Fucono-1,5-lactone + NADPH + H+ (R13105, EC 1.1.1.435). Catalysed by L-fucose dehydrogenase: N135_00537.

Modules complete in this genome:
* Pentose phosphate pathway, non-oxidative phase, fructose-6P => ribose-5P (M00007)
* Dissimilatory nitrate reduction, nitrate => ammonia (M00530)
* Phosphate acetyltransferase-acetate kinase pathway, acetyl-CoA => acetate (M00579)

Related pathways:
* Glycolysis / Gluconeogenesis; Citrate cycle (TCA cycle); Pentose phosphate pathway; Fructose and mannose metabolism; Purine metabolism; Glycine, serine and threonine metabolism; Lysine biosynthesis; Tyrosine metabolism; Phenylalanine metabolism; Inositol phosphate metabolism; Pyruvate metabolism; Aminobenzoate degradation; Glyoxylate and dicarboxylate metabolism; Methane metabolism; Vitamin B6 metabolism; Nicotinate and nicotinamide metabolism; Nitrogen metabolism; Sulfur metabolism
